One subsystem of AGORA2 Enterococcus faecalis Com7, a genome-scale metabolic model of Enterococcus faecalis Com7, version 2.01: 58 reactions and 27 genes.

reaction | equation | compartment | EC | gene rule | PMID
CDP-glycerol polyglycerophosphate glycerophosphotransferase | N-Acetyl-beta-D-mannosaminyl-1,4-N-acetyl-D- glucosaminyldiphosphoundecaprenol + 45 CDPglycerol <=> 45 CMP + 45 H+ + Prenol-45n teichoic acid | cytosol | - | WOI_RS09050 and unknown gene | -
D-alanine-polyphosphoribitol ligase | 45 D-alanine + 45 ATP + Prenol-45n teichoic acid => 45 AMP + 45 H2O + 45 Diphosphate + Prenol-45n teichoic acid-alanine substituted | cytosol | - | WOI_RS15335 and WOI_RS15330 and WOI_RS15325 and WOI_RS15340 | -
Teichoic acid D-alanine substituted export | Peptidoglycan polymer (n-1 subunits) + Prenol-45n teichoic acid-alanine substituted <=> glycerol teichoic acid (n=45), linked, D-ala substituted + Undecaprenyl phosphate | cytosol | - | WOI_RS13455 and WOI_RS13450 | -
UDP-N-acetylglucosamine:undecaprenylphosphate N-acetylglucosamine -1-phosphate transferase | UDP-N-acetyl-alpha-D-glucosamine(2-) + Undecaprenyl phosphate => UMP + Undecaprenyl diphospho N-acetyl-glucosamine | cytosol | 2.7.8.33 | WOI_RS13510 | -
Minor teichoic acid synthesis (n=30) | H2O + 30 UDP-N-acetyl-D-galactosamine(2-) + 30 UDPglucose <=> minor teichoic acid (acetylgalactosamine glucose phosphate, n=30) + 30 UDP + 30 UMP | cytosol | - | - | -
phospho-N-acetylmuramoyl-pentapeptide-transferase (gamma-glutamate) | UDP-N-acetylmuramoyl-L-alanyl-gamma-D-glutamyl-L-lysyl-D-alanyl-D-alanine + Undecaprenyl phosphate => Undecaprenyl-diphospho-N-acetylmuramoyl-L-alanyl-gamma-D-glutamyl-L-lysyl-D-alanyl-D-alanine + UMP | cytosol | 2.7.8.13 | WOI_RS07765 | -
UDP-N-acetylglucosamine-N-acetylmuramyl-(pentapeptide)pyrophosphoryl-undecaprenol N-acetylglucosamine transferase | Undecaprenyl-diphospho-N-acetylmuramoyl-L-alanyl-gamma-D-glutamyl-L-lysyl-D-alanyl-D-alanine + UDP-N-acetyl-alpha-D-glucosamine(2-) => H+ + Undecaprenyl-diphospho-N-acetylmuramoyl-(N-acetylglucosamine)-L-alanyl-gamma-D-glutamyl-L-lysyl-D-alanyl-D-alanine + UDP | cytosol | 2.4.1.227 | WOI_RS07775 | -
glutamine synthetase (uaaGgla) | ATP + Ammonium + Undecaprenyl-diphospho-N-acetylmuramoyl-(N-acetylglucosamine)-L-alanyl-gamma-D-glutamyl-L-lysyl-D-alanyl-D-alanine => ADP + H+ + phosphate + Undecaprenyl-diphospho-N-acetylmuramoyl-(N-acetylglucosamine)-L-alanyl-D-isoglutaminyl-L-lysyl-D-alanyl-D-alanine | cytosol | 6.3.1.2 | WOI_RS13330 | -
phospho-N-acetylmuramoyl-pentapeptide-transferase (meso-2,6-diaminopimelate) | Undecaprenyl phosphate + UDP-N-acetylmuramoyl-L-alanyl-D-glutamyl-meso-2,6-diaminopimeloyl-D-alanyl-D-alanine => Undecaprenyl-diphospho-N-acetylmuramoyl-L-alanyl-D-glutamyl-meso-2,6-diaminopimeloyl-D-alanyl-D-alanine + UMP | cytosol | 2.7.8.13 | WOI_RS07765 | -
UDP-N-acetylglucosamine-N-acetylmuramyl-(pentapeptide)pyrophosphoryl-undecaprenol N-acetylglucosamine transferase | UDP-N-acetyl-alpha-D-glucosamine(2-) + Undecaprenyl-diphospho-N-acetylmuramoyl-L-alanyl-D-glutamyl-meso-2,6-diaminopimeloyl-D-alanyl-D-alanine => H+ + Undecaprenyl-diphospho-N-acetylmuramoyl-(N-acetylglucosamine)-L-ala-D-glu-meso-2,6-diaminopimeloyl-D-ala-D-ala + UDP | cytosol | 2.4.1.227 | WOI_RS07775 | -
glutamine synthetase (uaagmda) | ATP + Ammonium + Undecaprenyl-diphospho-N-acetylmuramoyl-(N-acetylglucosamine)-L-ala-D-glu-meso-2,6-diaminopimeloyl-D-ala-D-ala => ADP + H+ + phosphate + Undecaprenyl-diphospho-N-acetylmuramoyl-(N-acetylglucosamine)-L-alanyl-D-glutaminyl-meso-2,6-diaminopimeloyl-D-alanyl-D-alanine | cytosol | 6.3.1.2 | WOI_RS13330 | -
Peptidoglycan subunit synthesis | Peptidoglycan polymer (n-1 subunits) + H+ + Undecaprenyl-diphospho-N-acetylmuramoyl-(N-acetylglucosamine)-L-ala-D-glu-meso-2,6-diaminopimeloyl-D-ala-D-ala => Peptidoglycan polymer (n subunits) + CO2 + Undecaprenyl diphosphate | cytosol | - | WOI_RS11760 or WOI_RS08930 or WOI_RS06105 | -
undecaprenyl-diphosphatase | H2O + Undecaprenyl diphosphate => H+ + phosphate + Undecaprenyl phosphate | cytosol | 3.6.1.27 | WOI_RS14070 | -
Teichoic acid glucose substituted export | Peptidoglycan polymer (n-1 subunits) + Prenol-45n teichoic acid-glucose substituted <=> glycerol teichoic acid (n=45), linked, glucose substituted + Undecaprenyl phosphate | cytosol | - | WOI_RS13450 and WOI_RS13455 | -
Teichoic acid unsubstituted export | Peptidoglycan polymer (n-1 subunits) + Prenol-45n teichoic acid <=> glycerol teichoic acid (n=45), linked, unsubstituted + Undecaprenyl phosphate | cytosol | - | WOI_RS13455 and WOI_RS13450 | -
Polyglycerol-phosphate alpha-glucosyltransferase | Prenol-45n teichoic acid + 45 UDPglucose <=> 45 H+ + Prenol-45n teichoic acid-glucose substituted + 45 UDP | cytosol | - | - | -
Ethanolamine ammonia-lyase | Ethanolamine => Acetaldehyde + Ammonium | cytosol | 4.3.1.7 | WOI_RS11010 or WOI_RS11005 | -
glucosamine-1-phosphate N-acetyltransferase | Acetyl-CoA + D-Glucosamine 1-phosphate => N-Acetyl-D-glucosamine 1-phosphate + CoA + H+ | cytosol | 2.3.1.157 | 1169306.3.98_5_4.peg | -
glutamine synthetase (uaaAgld) | ATP + Ammonium + Undecaprenyl-diphospho-N-acetylmuramoyl-(N-acetylglucosamine)-L-alanyl-D-glutamyl-L-lysyl-D-alanyl-D-alanine => ADP + H+ + phosphate + Undecaprenyl-diphospho-N-acetylmuramoyl-(N-acetylglucosamine)-L-alanyl-D-glutaminyl-L-lysyl-D-alanyl-D-alanine | cytosol | 6.3.1.2 | WOI_RS13330 | -
Hexadecanoyl(palmitoyl)-glycerol-3-phosphate O-acyltransferase | Glycerol 3-phosphate + fa6coa,Iso-C16:0 CoA Isohexadecanoyl-CoA <=> 1-hexadecanoyl-sn-glycerol 3-phosphate + CoA | cytosol | - | WOI_RS17070 and unknown gene | -
isoheptadecanoyl-UDP-glucosyltransferase (monoglucosyl) | 1,2-Diisoheptadecanoyl-sn-glycerol + UDPglucose <=> H+ + Monoglucosyl-1,2 diisoheptadecanoylglycerol + UDP | cytosol | - | - | -
isoheptadecanoyl-UDP-glucosyltransferase (diglucosyl) | Monoglucosyl-1,2 diisoheptadecanoylglycerol + UDPglucose <=> Diglucosyl-1,2 diisoheptadecanoylglycerol + H+ + UDP | cytosol | - | - | -
isoheptadecanoyl-lipoteichoic acid synthesis (n=24), linked, unsubstituted | 24 CDPglycerol + Diglucosyl-1,2 diisoheptadecanoylglycerol <=> 24 CMP + 24 H+ + Isoheptadecanoyllipoteichoic acid (n=24), linked, unsubstituted | cytosol | 2.7.8.12 | - | -
Isoheptadecanoyl-lipoteichoic acid synthesis n=24 linked glucose substituted | Isoheptadecanoyllipoteichoic acid (n=24), linked, unsubstituted + 24 UDPglucose <=> 24 H+ + Isoheptadecanoyllipoteichoic acid (n=24), linked, glucose substituted + 24 UDP | cytosol | - | - | -
Isoheptadecanoyl-lipoteichoic acid synthesis n=24 unlinked D-alanine substituted | 24 D-alanine + 24 ATP + Isoheptadecanoyllipoteichoic acid (n=24), linked, unsubstituted => 24 AMP + 24 H2O + Isoheptadecanoyllipoteichoic acid (n=24), linked, D-alanine substituted + 24 Diphosphate | cytosol | - | WOI_RS15325 | -
isoheptadecanoyl-lipoteichoic acid synthesis (n=24), linked, N-acetylglucosamine substituted | Isoheptadecanoyllipoteichoic acid (n=24), linked, unsubstituted + 24 UDP-N-acetyl-alpha-D-glucosamine(2-) <=> 24 H+ + Isoheptadecanoyllipoteichoic acid (n=24), linked, N-acetyl-D-glucosamine + 24 UDP | cytosol | 2.7.8.- | WOI_RS13510 | -
phosphoglucosamine mutase | D-Glucosamine 1-phosphate <=> D-Glucosamine 6-phosphate | cytosol | 5.4.2.10 | 1169306.3.1943_3.peg or 1169306.3.2079_3.peg or 1169306.3.517_3.peg | -
Stearoyl-glycerol-3-phosphate O-acyltransferase | Glycerol 3-phosphate + Stearoyl-CoA (n-C18:0CoA) => 1-octadecanoyl-sn-glycerol 3-phosphate + CoA | cytosol | - | unknown gene and WOI_RS17070 | -
Stearoyl-UDP-glucosyltransferase monoglucosyl | 1,2-Diacyl-sn-glycerol (dioctadecanoyl, n-C18:0) + UDPglucose => H+ + Monoglucosyl-1,2 distearoylglycerol + UDP | cytosol | - | - | -
Stearoyl-UDP-glucosyltransferase diglucosyl | Monoglucosyl-1,2 distearoylglycerol + UDPglucose => Diglucosyl-1,2 distearoylglycerol + H+ + UDP | cytosol | - | - | -
stearoyl-lipoteichoic acid synthesis (n=24), linked, unsubstituted | 24 CDPglycerol + Diglucosyl-1,2 distearoylglycerol <=> 24 CMP + 24 H+ + Stearoyllipoteichoic acid (n=24), linked, unsubstituted | cytosol | 2.7.8.12 | - | -
Stearoyl-lipoteichoic acsd synthesis n=24 linked glucose substituted | Stearoyllipoteichoic acid (n=24), linked, unsubstituted + 24 UDPglucose <=> 24 H+ + Stearoyllipoteichoic acid (n=24), linked, glucose substituted + 24 UDP | cytosol | - | - | -
Stearoyl-lipoteichoic acid synthesis n=24 unlinked D-alanine substituted | 24 D-alanine + 24 ATP + Stearoyllipoteichoic acid (n=24), linked, unsubstituted => 24 AMP + 24 H2O + 24 Diphosphate + Stearoyllipoteichoic acid (n=24), linked, D-alanine substituted | cytosol | - | WOI_RS15325 | -
stearoyl-lipoteichoic acid synthesis (n=24), linked, N-acetylglucosamine substituted | Stearoyllipoteichoic acid (n=24), linked, unsubstituted + 24 UDP-N-acetyl-alpha-D-glucosamine(2-) <=> 24 H+ + Stearoyllipoteichoic acid (n=24), linked, N-acetyl-D-glucosamine + 24 UDP | cytosol | 2.7.8.- | WOI_RS13510 | -
Tetradecanoyl-CoA(myristoyl)-glycerol-3-phosphate O-acyltransferase | Glycerol 3-phosphate + Tetradecanoyl-CoA (n-C14:0CoA) <=> 1-tetradecanoyl-sn-glycerol 3-phosphate + CoA | cytosol | - | WOI_RS17070 and unknown gene | -
DTDP-4-Dehydrorhamnose 3, 5-Epimerase | dTDP-4-dehydro-6-deoxy-alpha-D-glucose(2-) => dTDP-4-dehydro-6-deoxy-L-mannose(2-) | cytosol | 5.1.3.13 | WOI_RS13485 | -
anteisoheptadecanoyl-lipoteichoic acid synthesis (n=24), linked, unsubstituted | 24 CDPglycerol + Diglucosyl-1,2 dianteisoheptadecanoylglycerol <=> Anteisoheptadecanoyllipoteichoic acid (n=24), linked, unsubstituted + 24 CMP + 24 H+ | cytosol | 2.7.8.12 | - | -
Anteisoheptadecanoyl-lipoteichoic acid synthesis n=24 linked glucose substituted | Anteisoheptadecanoyllipoteichoic acid (n=24), linked, unsubstituted + 24 UDPglucose <=> Anteisoheptadecanoyllipoteichoic acid (n=24), linked, glucose substituted + 24 H+ + 24 UDP | cytosol | - | - | -
Anteisoheptadecanoyl-lipoteichoic acid synthesis n=24 unlinked D-alanine substituted | Anteisoheptadecanoyllipoteichoic acid (n=24), linked, unsubstituted + 24 D-alanine + 24 ATP => Anteisoheptadecanoyllipoteichoic acid (n=24), linked, D-alanine substituted + 24 AMP + 24 H2O + 24 Diphosphate | cytosol | - | WOI_RS15325 | -
anteisoheptadecanoyl-lipoteichoic acid synthesis (n=24), linked, N-acetylglucosamine substituted | Anteisoheptadecanoyllipoteichoic acid (n=24), linked, unsubstituted + 24 UDP-N-acetyl-alpha-D-glucosamine(2-) <=> Anteisoheptadecanoyllipoteichoic acid (n=24), linked, N-acetyl-D-glucosamine + 24 H+ + 24 UDP | cytosol | 2.7.8.- | WOI_RS13510 | -
Myristoyl-lipoteichoic acid synthesis n=24 unlinked D-alanine substituted | 24 D-alanine + 24 ATP + Myristoyllipoteichoic acid (n=24), linked, unsubstituted => 24 AMP + 24 H2O + Myristoyllipoteichoic acid (n=24), linked, D-alanine substituted + 24 Diphosphate | cytosol | - | WOI_RS15325 | -
Palmitoyl-lipoteichoic acid synthesis n=24 unlinked D-alanine substituted | 24 D-alanine + 24 ATP + Palmitoyllipoteichoic acid (n=24), linked, unsubstituted => 24 AMP + 24 H2O + Palmitoyllipoteichoic acid (n=24), linked, D-alanine substituted + 24 Diphosphate | cytosol | - | WOI_RS15325 | -
Anteisopentadecanoyl-lipoteichoic acid synthesis n=24 unlinked D-alanine substituted | Anteisopentadecanoyllipoteichoic acid (n=24), linked, unsubstituted + 24 D-alanine + 24 ATP => Anteisopentadecanoyllipoteichoic acid (n=24), linked, D-alanine substituted + 24 AMP + 24 H2O + 24 Diphosphate | cytosol | - | WOI_RS15325 | -
Isotetradecanoyl-lipoteichoic acid synthesis n=24 unlinked D-alanine substituted | 24 D-alanine + 24 ATP + Isotetradecanoyllipoteichoic acid (n=24), linked, unsubstituted => 24 AMP + 24 H2O + Isotetradecanoyllipoteichoic acid (n=24), linked, D-alanine substituted + 24 Diphosphate | cytosol | - | WOI_RS15325 | -
Isopentadecanoyl-lipoteichoic acid synthesis n=24 unlinked D-alanine substituted | 24 D-alanine + 24 ATP + Isopentadecanoyllipoteichoic acid (n=24), linked, unsubstituted => 24 AMP + 24 H2O + Isopentadecanoyllipoteichoic acid (n=24), linked, D-alanine substituted + 24 Diphosphate | cytosol | - | WOI_RS15325 | -
Isohexadecanoyl-lipoteichoic acid synthesis n=24 unlinked D-alanine substituted | 24 D-alanine + 24 ATP + Isohexadecanoyllipoteichoic acid (n=24), linked, unsubstituted => 24 AMP + 24 H2O + Isohexadecanoyllipoteichoic acid (n=24), linked, D-alanine substituted + 24 Diphosphate | cytosol | - | WOI_RS15325 | -
myristoyl-lipoteichoic acid synthesis (n=24), linked, N-acetylglucosamine substituted | Myristoyllipoteichoic acid (n=24), linked, unsubstituted + 24 UDP-N-acetyl-alpha-D-glucosamine(2-) <=> 24 H+ + Myristoyllipoteichoic acid (n=24), linked, N-acetyl-D-glucosamine + 24 UDP | cytosol | 2.7.8.- | WOI_RS13510 | -
palmitoyl-lipoteichoic acid synthesis (n=24), linked, N-acetylglucosamine substituted | Palmitoyllipoteichoic acid (n=24), linked, unsubstituted + 24 UDP-N-acetyl-alpha-D-glucosamine(2-) <=> 24 H+ + Palmitoyllipoteichoic acid (n=24), linked, N-acetyl-D-glucosamine + 24 UDP | cytosol | 2.7.8.- | WOI_RS13510 | -
anteisopentadecanoyl-lipoteichoic acid synthesis (n=24), linked, N-acetylglucosamine substituted | Anteisopentadecanoyllipoteichoic acid (n=24), linked, unsubstituted + 24 UDP-N-acetyl-alpha-D-glucosamine(2-) <=> Anteisopentadecanoyllipoteichoic acid (n=24), linked, N-acetyl-D-glucosamine + 24 H+ + 24 UDP | cytosol | 2.7.8.- | WOI_RS13510 | -
isotetradecanoyl-lipoteichoic acid synthesis (n=24), linked, N-acetylglucosamine substituted | Isotetradecanoyllipoteichoic acid (n=24), linked, unsubstituted + 24 UDP-N-acetyl-alpha-D-glucosamine(2-) <=> 24 H+ + Isotetradecanoyllipoteichoic acid (n=24), linked, N-acetyl-D-glucosamine + 24 UDP | cytosol | 2.7.8.- | WOI_RS13510 | -
isopentadecanoyl-lipoteichoic acid synthesis (n=24), linked, N-acetylglucosamine substituted | Isopentadecanoyllipoteichoic acid (n=24), linked, unsubstituted + 24 UDP-N-acetyl-alpha-D-glucosamine(2-) <=> 24 H+ + Isopentadecanoyllipoteichoic acid (n=24), linked, N-acetyl-D-glucosamine + 24 UDP | cytosol | 2.7.8.- | WOI_RS13510 | -
isohexadecanoyl-lipoteichoic acid synthesis (n=24), linked, N-acetylglucosamine substituted | Isohexadecanoyllipoteichoic acid (n=24), linked, unsubstituted + 24 UDP-N-acetyl-alpha-D-glucosamine(2-) <=> 24 H+ + Isohexadecanoyllipoteichoic acid (n=24), linked, N-acetyl-D-glucosamine + 24 UDP | cytosol | 2.7.8.- | WOI_RS13510 | -
UDP-N-acetylenolpyruvoylglucosamine reductase | H+ + NADPH + UDP-N-acetyl-3-O-(1-carboxyvinyl)-D-glucosamine => NADP+ + UDP-N-acetylmuramate | cytosol | 1.1.1.158 | WOI_RS15265 | -
UDP-N-acetylmuramoyl-L-alanine synthetase | L-alanine + ATP + UDP-N-acetylmuramate => ADP + H+ + phosphate + UDP-N-acetylmuramoyl-L-alanine | cytosol | 6.3.2.8 | WOI_RS12435 | -
UDP-N-acetylmuramoyl-L-alanyl-D-glutamate synthetase | ATP + D-Glutamate + UDP-N-acetylmuramoyl-L-alanine => ADP + H+ + phosphate + UDP-N-acetylmuramoyl-L-alanyl-D-glutamate | cytosol | 6.3.2.9 | WOI_RS07770 | -
UDP-N-acetylmuramoyl-L-alanyl-D-glutamyl-meso-2,6-diaminopimelate synthetase | meso-2,6-Diaminoheptanedioate + ATP + UDP-N-acetylmuramoyl-L-alanyl-D-glutamate => ADP + H+ + phosphate + UDP-N-acetylmuramoyl-L-alanyl-D-gamma-glutamyl-meso-2,6-diaminopimelate | cytosol | 6.3.2.13 | - | -
UDP-N-acetylmuramoyl-L-alanyl-D-glutamyl-meso-2,6-diaminopimeloyl-D-alanyl-D-alanine synthetase | D-Alanyl-D-alanine + ATP + UDP-N-acetylmuramoyl-L-alanyl-D-gamma-glutamyl-meso-2,6-diaminopimelate => ADP + H+ + phosphate + UDP-N-acetylmuramoyl-L-alanyl-D-glutamyl-meso-2,6-diaminopimeloyl-D-alanyl-D-alanine | cytosol | 6.3.2.15 | - | -
Undecaprenyl diphosphate synthase | Farnesyl diphosphate + 8 Isopentenyl diphosphate => 8 Diphosphate + Undecaprenyl diphosphate | cytosol | 2.5.1.31 | WOI_RS14290 | -

Subsystem: Cell wall biosynthesis